Lactobacillus pentosus strain SLC13 (Tjmoutinho/Lactobacillus): Reactions with no subsystem (part 2 of 2)
Organism: Lactiplantibacillus pentosus
283 reactions and 259 genes.

reaction | equation | compartment | EC | gene rule | PMID
rxn05377_c: 12-methyl-3-hydroxy-tetra-decanoyl-ACP hydro-lyase | 12-methyl-3-hydroxy-tetra-decanoyl-ACP -> H2O + 12-methyl-trans-tetra-dec-2-enoyl-ACP | cytosol | 4.2.1.0 | - | -
rxn05437_c: 12-methyl-trans-tetra-dec-2-enoyl-ACP:NAD+ oxidoreductase (A-specific) | NADH + H+ + 12-methyl-trans-tetra-dec-2-enoyl-ACP -> NAD + 12-methyl-tetra-decanoyl-ACP | cytosol | 1.3.1.0 | 1589_._15_._peg_._161 | -
rxn05379_c: 12-methyl-tetra-decanoyl-ACP:malonyl-[acyl-carrier-protein] C-acyltransferase (decarboxylating) | Malonyl-acyl-carrierprotein- + 12-methyl-tetra-decanoyl-ACP -> CO2 + ACP + 14-methyl-3-oxo-hexa-decanoyl-ACP | cytosol | 2.3.1.0 | (1589_._15_._peg_._1128 or 1589_._15_._peg_._172) and 1589_._15_._peg_._168 | -
rxn05380_c: 14-methyl-3-oxo-hexa-decanoyl-ACP:NADP+ oxidoreductase | NADPH + H+ + 14-methyl-3-oxo-hexa-decanoyl-ACP -> NADP + 14-methyl-3-hydroxy-hexa-decanoyl-ACP | cytosol | 1.1.1.0 | - | -
rxn05381_c: 14-methyl-3-hydroxy-hexa-decanoyl-ACP hydro-lyase | 14-methyl-3-hydroxy-hexa-decanoyl-ACP -> H2O + 14-methyl-trans-hexa-dec-2-enoyl-ACP | cytosol | 4.2.1.0 | - | -
rxn05438_c: 14-methyl-trans-hexa-dec-2-enoyl-ACP:NAD+ oxidoreductase (A-specific) | NADH + H+ + 14-methyl-trans-hexa-dec-2-enoyl-ACP -> NAD + 14-methyl-hexa-decanoyl-ACP | cytosol | 1.3.1.0 | 1589_._15_._peg_._161 | -
rxn13783_c: DNA replication | -> DNA replication | cytosol | - | 1589_._15_._peg_._1069 and 1589_._15_._peg_._1080 and 1589_._15_._peg_._1730 and 1589_._15_._peg_._1733 and 1589_._15_._peg_._1735 and 1589_._15_._peg_._1740 and 1589_._15_._peg_._1741 and 1589_._15_._peg_._205 and 1589_._15_._peg_._221 and 1589_._15_._peg_._3121 and 1589_._15_._peg_._322 and 1589_._15_._peg_._3341 and 1589_._15_._peg_._3348 and 1589_._15_._peg_._3349 and 1589_._15_._peg_._3360 and 1589_._15_._peg_._3382 and 1589_._15_._peg_._3389 and 1589_._15_._peg_._3390 and 1589_._15_._peg_._672 | -
rxn03046_c: ATP:guanidinoethyyl-methyl-phosphate phosphotransferase | ATP + Guanidinoethyl methyl phosphate <-> ADP + H+ + N'-Phosphoguanidinoethyl methyl phosphate | cytosol | 2.7.3.7 | 1589_._15_._peg_._933 | -
rxn00771_c: ATP:D-ribose-5-phosphate 1-phosphotransferase | ATP + H+ + ribose-5-phosphate <-> ADP + Ribose 1,5-bisphosphate | cytosol | 2.7.1.18 | 1589_._15_._peg_._2875 | -
rxn10304_c: isopentadecanoyl-lipoteichoic acid synthesis (n=24), linked, glucose substituted | 24 UDP-glucose + Isopentadecanoyllipoteichoic acid (n=24), linked, unsubstituted <-> 24 UDP + Isopentadecanoyllipoteichoic acid (n=24), linked, glucose substituted | cytosol | 2.4.1.52 | 1589_._15_._peg_._499 or 1589_._15_._peg_._500 or 1589_._15_._peg_._501 or 1589_._15_._peg_._502 or 1589_._15_._peg_._508 | -
rxn10225_c: isohexadecanoyl-phosphatidate cytidylyltransferase | CTP + 1,2-diisohexadecanoyl-sn-glycerol 3-phosphate <-> PPi + H+ + CDP-1,2-diisohexadecanoylglycerol | cytosol | 2.7.7.41 | 1589_._15_._peg_._3208 | -
rxn03463_c: rxn03463 | CMP-N-acetylneuraminate + GT1a <-> CMP + H+ + GQ1 | cytosol | 2.4.99.8 | 1589_._15_._peg_._234 | -
rxn00816_c: Lactose galactohydrolase | H2O + LACT <-> D-Glucose + Galactose | cytosol | 3.2.1.108, 3.2.1.23 | 1589_._15_._peg_._1920 or (1589_._15_._peg_._1816 or 1589_._15_._peg_._1910 or 1589_._15_._peg_._1933) or 1589_._15_._peg_._1919 or (1589_._15_._peg_._1816 or 1589_._15_._peg_._1910 or 1589_._15_._peg_._1933) | -
rxn08934_c: Maltodextrin glucosidase (maltopentaose) | H2O + Maltopentaose <-> D-Glucose + Maltotetraose | cytosol | - | 1589_._15_._peg_._1542 or 1589_._15_._peg_._1546 or 1589_._15_._peg_._1563 | -
rxn00013_c: D-Glucose-1-phosphate:D-glucose-1-phosphate 6-phosphotransferase | 2 H+ + 2 Glucose-1-phosphate <-> D-Glucose + D-glucose-1,6-biphosphate | cytosol | 2.7.1.41 | 1589_._15_._peg_._1810 or 1589_._15_._peg_._1834 | -
rxn08935_c: Maltodextrin glucosidase (maltohexaose) | H2O + Maltohexaose <-> D-Glucose + Maltopentaose | cytosol | - | 1589_._15_._peg_._1542 or 1589_._15_._peg_._1546 or 1589_._15_._peg_._1563 | -
rxn08933_c: Maltodextrin glucosidase (maltotetraose) | H2O + Maltotetraose <-> D-Glucose + Amylotriose | cytosol | - | 1589_._15_._peg_._1542 or 1589_._15_._peg_._1546 or 1589_._15_._peg_._1563 | -
rxn00223_c: D-glucose aldose-ketose-isomerase | D-Glucose <-> D-Fructose | cytosol | 5.3.1.5 | 1589_._15_._peg_._2843 | -
rxn00547_c: ATP:D-fructose 6-phosphotransferase | ATP + D-Fructose <-> ADP + H+ + D-fructose-6-phosphate | cytosol | 2.7.1.1, 2.7.1.4 | 1589_._15_._peg_._1551 or 1589_._15_._peg_._2224 | -
rxn00557_c: ITP:D-fructose-6-phosphate 1-phosphotransferase | ITP + D-fructose-6-phosphate <-> H+ + IDP + D-fructose-1,6-bisphosphate | cytosol | 2.7.1.11 | 1589_._15_._peg_._483 or 1589_._15_._peg_._793 | -
rxn00556_c: UTP:D-fructose-6-phosphate 1-phosphotransferase | UTP + D-fructose-6-phosphate <-> UDP + H+ + D-fructose-1,6-bisphosphate | cytosol | 2.7.1.11 | 1589_._15_._peg_._483 or 1589_._15_._peg_._793 | -
rxn04043_c: ADP:D-fructose-6-phosphate 1-phosphotransferase | ADP + D-fructose-6-phosphate <-> AMP + 2 H+ + D-fructose-1,6-bisphosphate | cytosol | 2.7.1.146 | 1589_._15_._peg_._1765 or 1589_._15_._peg_._3003 | -
rxn00554_c: CTP:D-fructose-6-phosphate 1-phosphotransferase | CTP + D-fructose-6-phosphate <-> H+ + CDP + D-fructose-1,6-bisphosphate | cytosol | 2.7.1.11 | 1589_._15_._peg_._483 or 1589_._15_._peg_._793 | -
rxn00546_c: D-Mannitol-1-phosphate:NAD+ 5-oxidoreductase | NAD + D-mannitol-1-phosphate <-> NADH + H+ + D-fructose-6-phosphate | cytosol | 1.1.1.17 | 1589_._15_._peg_._1497 or 1589_._15_._peg_._1497 | -
rxn00559_c: D-mannose-6-phosphate aldose-ketose-isomerase | D-mannose-6-phosphate <-> D-fructose-6-phosphate | cytosol | 5.3.1.8 | 1589_._15_._peg_._2872 | -
rxn00558_c: D-glucose-6-phosphate aldose-ketose-isomerase | D-glucose-6-phosphate <-> D-fructose-6-phosphate | cytosol | 5.3.1.9 | 1589_._15_._peg_._2843 | -
rxn08936_c: Maltodextrin glucosidase (maltoheptaose) | H2O + Maltoheptaose <-> D-Glucose + Maltohexaose | cytosol | - | 1589_._15_._peg_._1542 or 1589_._15_._peg_._1546 or 1589_._15_._peg_._1563 | -
rxn03462_c: Gal-beta1->3GalNAc-beta1->4Gal-beta1->4Glc-beta1->1'Cer galactohydrolase | H2O + GA1 <-> Galactose + GA2 | cytosol | 3.2.1.23 | 1589_._15_._peg_._1816 or 1589_._15_._peg_._1910 or 1589_._15_._peg_._1933 | -
rxn05814_c: ATP:nucleoside-phosphate phosphotransferase | ATP + Nucleoside phosphate <-> ADP + NDP | cytosol | 2.7.4.4 | 1589_._15_._peg_._224 | -
rxn10317_c: myristoyl-lipoteichoic acid synthesis (n=24), unlinked, D-alanine substituted | 24 ATP + 24 D-Alanine + Myristoyllipoteichoic acid (n=24), linked, unsubstituted -> 24 PPi + 24 AMP + 50 H+ + Myristoyllipoteichoic acid (n=24), linked, D-alanine substituted | cytosol | - | 1589_._15_._peg_._3242 | -
rxn08308_c: CDP-diacylglycerol synthetase (n-C14:1) | CTP + 1,2-ditetradec-7-enoyl-sn-glycerol 3-phosphate <-> PPi + H+ + CDP-1,2-ditetradec-7-enoylglycerol | cytosol | 2.7.7.41 | 1589_._15_._peg_._3208 | -
rxn08971_c: NADH dehydrogenase (menaquinone-8 & 0 protons) | NADH + H+ + Menaquinone 8 -> NAD + Menaquinol 8 | cytosol | 1.6.5.3 | 1589_._15_._peg_._1424 or 1589_._15_._peg_._2416 | -
rxn08976_c: quinone reductase | NADH + H+ + 2-Demethylmenaquinone 8 -> NAD + 2-Demethylmenaquinol 8 | cytosol | 1.6.5.2, 1.6.5.3 | 1589_._15_._peg_._1424 or 1589_._15_._peg_._2416 | -
rxn03185_c: rxn03185 | CMP-N-acetylneuraminate + GD1a <-> CMP + H+ + GT1b | cytosol | 2.4.99.8 | 1589_._15_._peg_._234 | -
rxn02687_c: rxn02687 | NAD + (R)-Mandelate <-> NADH + H+ + Benzoylformate | cytosol | 1.1.1.379, 1.2.1.- | 1589_._15_._peg_._2772 | -
rxn02703_c: ATP:sedoheptulose 1-phosphotransferase | ATP + Volemulose <-> ADP + Sedoheptulose 1-phosphate | cytosol | 2.7.1.3 | 1589_._15_._peg_._876 | -
rxn08521_c: reduced-riboflavin:NAD+ oxidoreductase | NADH + 2 H+ + Riboflavin <-> NAD + Reduced riboflavin | cytosol | 1.5.1.30, 1.5.1.41 | 1589_._15_._peg_._237 | -
rxn02113_c: 2-Acetolactate carboxy-lyase | H+ + ALCTT -> CO2 + ACTN | cytosol | 4.1.1.5 | 1589_._15_._peg_._3231 | -
rxn10060_c: NAD kinase (dTTP) | NAD + TTP <-> NADP + H+ + dTDP | cytosol | 2.7.1.23 | 1589_._15_._peg_._3033 | -
rxn12638_c: methionyl aminopeptidase | H2O + gly-pro-L -> Glycine + L-Proline | cytosol | - | 1589_._15_._peg_._1477 or 1589_._15_._peg_._241 | -
rxn10222_c: isotetradecanoyl-phosphatidate cytidylyltransferase | CTP + 1,2-diisotetradecanoyl-sn-glycerol 3-phosphate <-> PPi + H+ + CDP-1,2-diisotetradecanoylglycerol | cytosol | 2.7.7.41 | 1589_._15_._peg_._3208 | -
rxn08792_c: lactate oxidation | L-Lactate + Ubiquinone-8 -> Pyruvate + Ubiquinol-8 | cytosol | 1.1.2.3 | 1589_._15_._peg_._1230 or 1589_._15_._peg_._1376 or 1589_._15_._peg_._2902 or 1589_._15_._peg_._559 or 1589_._15_._peg_._708 | -
rxn02185_c: 2-Acetolactate pyruvate-lyase (carboxylating) | TPP + ALCTT <-> Pyruvate + 2-Hydroxyethyl-ThPP | cytosol | 2.2.1.6 | 1589_._15_._peg_._797 | -
rxn01804_c: Citramalyl-CoA hydro-lyase | Citramalyl-CoA <-> H2O + Itaconyl-CoA | cytosol | 4.2.1.56 | 1589_._15_._peg_._2136 | -
rxn03848_c: Biuret amidohydrolase | H2O + H+ + Biuret <-> CO2 + NH3 + Urea | cytosol | 3.5.1.84 | 1589_._15_._peg_._2447 or 1589_._15_._peg_._3095 | -
rxn00798_c: D-ribose aldose-ketose-isomerase | D-Ribose <-> D-Ribulose | cytosol | 5.3.1.20 | 1589_._15_._peg_._183 | -
rxn10322_c: isopentadecanoyl-lipoteichoic acid synthesis (n=24), unlinked, D-alanine substituted | 24 ATP + 24 D-Alanine + Isopentadecanoyllipoteichoic acid (n=24), linked, unsubstituted -> 24 PPi + 24 AMP + 48 H+ + Isopentadecanoyllipoteichoic acid (n=24), linked, D-alanine substituted | cytosol | - | 1589_._15_._peg_._3242 | -
rxn05450_c: 14-methyl-trans-pentadec-2-enoyl-ACP:NAD+ oxidoreductase (A-specific) | NADH + H+ + 14-methyl-trans-pentadec-2-enoyl-ACP -> NAD + 14-methyl-pentadecanoyl-ACP | cytosol | 1.3.1.0 | 1589_._15_._peg_._161 | -
rxn03406_c: Undecaprenyl-diphospho-N-acetylmuramoyl-(N-acetylglucosamine)- | ATP + NH3 + Undecaprenyl-diphospho-N-acetylmuramoyl-(N-acetylglucosamine)-L-alanyl-D-glutamyl-L-lysyl-D-alanyl-D-alanine -> ADP + Phosphate + H+ + Undecaprenyl-diphospho-N-acetylmuramoyl-(N-acetylglucosamine)-L-alanyl-D-glutaminyl-L-lysyl-D-alanyl-D-alanine | cytosol | 6.3.1.2 | 1589_._15_._peg_._256 | -
rxn05448_c: 10-methyl-trans-undec-2-enoyl-ACP:NAD+ oxidoreductase (A-specific) | NADH + H+ + 10-methyl-trans-undec-2-enoyl-ACP -> NAD + 10-methyl-undecanoyl-ACP | cytosol | 1.3.1.0 | 1589_._15_._peg_._161 | -
rxn05425_c: 10-methyl-undecanoyl-ACP:malonyl-[acyl-carrier-protein] C-acyltransferase (decarboxylating) | Malonyl-acyl-carrierprotein- + 10-methyl-undecanoyl-ACP -> CO2 + ACP + 12-methyl-3-oxo-tridecanoyl-ACP | cytosol | 2.3.1.0 | (1589_._15_._peg_._1128 or 1589_._15_._peg_._172) and 1589_._15_._peg_._168 | -
rxn05446_c: 6-methyl-trans-hept-2-enoyl-ACP:NAD+ oxidoreductase (A-specific) | NADH + H+ + 6-methyl-trans-hept-2-enoyl-ACP -> NAD + 6-methyl-heptanoyl-ACP | cytosol | 1.3.1.0 | 1589_._15_._peg_._161 | -
rxn05417_c: 6-methyl-heptanoyl-ACP:malonyl-[acyl-carrier-protein] C-acyltransferase (decarboxylating) | Malonyl-acyl-carrierprotein- + 6-methyl-heptanoyl-ACP -> CO2 + ACP + 8-methyl-3-oxo-nonanoyl-ACP | cytosol | 2.3.1.0 | (1589_._15_._peg_._1128 or 1589_._15_._peg_._172) and 1589_._15_._peg_._168 | -
rxn09562_c: guanylate kinase (GMP:dATP) | H+ + dATP + GMP <-> GDP + dADP | cytosol | - | 1589_._15_._peg_._224 | -
rxn03282_c: rxn03282 | NAD + 5beta-Cholestane-3alpha,7alpha,26-triol <-> NADH + H+ + 3alpha,7alpha-Dihydroxy-5beta-cholestan-26-al | cytosol | 1.1.1.1 | 1589_._15_._peg_._1 or 1589_._15_._peg_._1406 or 1589_._15_._peg_._176 or 1589_._15_._peg_._1761 or 1589_._15_._peg_._2 or 1589_._15_._peg_._2237 or 1589_._15_._peg_._2346 | -
rxn01259_c: Isomaltose 6-alpha-D-glucanohydrolase | H2O + Brachiose -> 2 D-Glucose | cytosol | 3.2.1.10 | 1589_._15_._peg_._1542 or 1589_._15_._peg_._1546 or 1589_._15_._peg_._1563 | -
rxn13784_c: RNA transcription | -> RNA transcription | cytosol | - | 1589_._15_._peg_._1706 and 1589_._15_._peg_._1707 and 1589_._15_._peg_._1743 and 1589_._15_._peg_._206 and 1589_._15_._peg_._3215 and 1589_._15_._peg_._3277 and 1589_._15_._peg_._751 and 1589_._15_._peg_._785 and 1589_._15_._peg_._786 | -
rxn02584_c: N-Methylhexanamide amidohydrolase | H2O + N-Methylhexanamide <-> Methanamine + Hexanoate | cytosol | 3.5.1.39 | 1589_._15_._peg_._2953 | -
rxn08306_c: CDP-diacylglycerol synthetase (n-C12:0) | CTP + 1,2-didodecanoyl-sn-glycerol 3-phosphate <-> PPi + H+ + CDP-1,2-didodecanoylglycerol | cytosol | 2.7.7.41 | 1589_._15_._peg_._3208 | -
rxn02379_c: alpha-D-Hexose 1-phosphate 1,6-phosphomutase | alpha-D-Hexose 1-phosphate <-> alpha-D-Hexose 6-phosphate | cytosol | 5.4.2.2 | 1589_._15_._peg_._1672 or 1589_._15_._peg_._1713 | -
rxn01133_c: Acetyl-CoA:maltose O-acetyltransferase | Acetyl-CoA + Maltose -> CoA + Acetyl-maltose | cytosol | 2.3.1.79 | 1589_._15_._peg_._1785 or 1589_._15_._peg_._2230 | -
rxn10321_c: isotetradecanoyl-lipoteichoic acid synthesis (n=24), unlinked, D-alanine substituted | 24 ATP + 24 D-Alanine + Isotetradecanoyllipoteichoic acid (n=24), linked, unsubstituted -> 24 PPi + 24 AMP + 48 H+ + Isotetradecanoyllipoteichoic acid (n=24), linked, D-alanine substituted | cytosol | - | 1589_._15_._peg_._3242 | -
rxn12643_c: aminopeptidase | H2O + Ala-Leu -> L-Alanine + L-Leucine | cytosol | 3.4.13.18 | 1589_._15_._peg_._1477 or 1589_._15_._peg_._241 | -
rxn02334_c: 3',5'-Cyclic-nucleotide 5'-nucleotidohydrolase | H2O + 3',5'-Cyclic nucleotide <-> Nucleoside 5'-phosphate | cytosol | 3.1.4.17 | 1589_._15_._peg_._2127 | -
rxn05872_c: Secondary_alcohol:NAD+ oxidoreductase | NAD + Secondary alcohol <-> NADH + H+ + Ketone | cytosol | 1.1.1.1 | 1589_._15_._peg_._1 or 1589_._15_._peg_._1406 or 1589_._15_._peg_._176 or 1589_._15_._peg_._1761 or 1589_._15_._peg_._2 or 1589_._15_._peg_._2237 or 1589_._15_._peg_._2346 | -
rxn10299_c: myristoyl-lipoteichoic acid synthesis (n=24), linked, glucose substituted | 24 UDP-glucose + Myristoyllipoteichoic acid (n=24), linked, unsubstituted <-> 24 UDP + Myristoyllipoteichoic acid (n=24), linked, glucose substituted | cytosol | 2.4.1.52 | 1589_._15_._peg_._499 or 1589_._15_._peg_._500 or 1589_._15_._peg_._501 or 1589_._15_._peg_._502 or 1589_._15_._peg_._508 | -
rxn13782_c: Protein biosynthesis | -> Protein biosynthesis | cytosol | - | (1589_._15_._peg_._1100 or 1589_._15_._peg_._267) and (1589_._15_._peg_._1271 or 1589_._15_._peg_._792) and (1589_._15_._peg_._219 or 1589_._15_._peg_._220) and (1589_._15_._peg_._3041 or 1589_._15_._peg_._764) and (1589_._15_._peg_._85 or 1589_._15_._peg_._86) and 1589_._15_._peg_._1094 and 1589_._15_._peg_._1095 and 1589_._15_._peg_._1105 and 1589_._15_._peg_._1107 and 1589_._15_._peg_._1217 and 1589_._15_._peg_._1222 and 1589_._15_._peg_._1260 and 1589_._15_._peg_._1298 and 1589_._15_._peg_._1318 and 1589_._15_._peg_._1727 and 1589_._15_._peg_._1729 and 1589_._15_._peg_._1731 and 1589_._15_._peg_._1742 and 1589_._15_._peg_._197 and 1589_._15_._peg_._201 and 1589_._15_._peg_._212 and 1589_._15_._peg_._242 and 1589_._15_._peg_._244 and 1589_._15_._peg_._2558 and 1589_._15_._peg_._277 and 1589_._15_._peg_._278 and 1589_._15_._peg_._2926 and 1589_._15_._peg_._2935 and 1589_._15_._peg_._294 and 1589_._15_._peg_._2972 and 1589_._15_._peg_._3065 and 1589_._15_._peg_._3122 and 1589_._15_._peg_._3124 and 1589_._15_._peg_._318 and 1589_._15_._peg_._319 and 1589_._15_._peg_._3203 and 1589_._15_._peg_._321 and 1589_._15_._peg_._3257 and 1589_._15_._peg_._3258 and 1589_._15_._peg_._3265 and 1589_._15_._peg_._3274 and 1589_._15_._peg_._3275 and 1589_._15_._peg_._439 and 1589_._15_._peg_._495 and 1589_._15_._peg_._667 and 1589_._15_._peg_._668 and 1589_._15_._peg_._669 and 1589_._15_._peg_._737 and 1589_._15_._peg_._738 and 1589_._15_._peg_._750 and 1589_._15_._peg_._752 and 1589_._15_._peg_._753 and 1589_._15_._peg_._754 and 1589_._15_._peg_._758 and 1589_._15_._peg_._759 and 1589_._15_._peg_._760 and 1589_._15_._peg_._761 and 1589_._15_._peg_._762 and 1589_._15_._peg_._763 and 1589_._15_._peg_._765 and 1589_._15_._peg_._766 and 1589_._15_._peg_._767 and 1589_._15_._peg_._768 and 1589_._15_._peg_._769 and 1589_._15_._peg_._770 and 1589_._15_._peg_._771 and 1589_._15_._peg_._772 and 1589_._15_._peg_._773 and 1589_._15_._peg_._774 and 1589_._15_._peg_._775 and 1589_._15_._peg_._776 and 1589_._15_._peg_._777 and 1589_._15_._peg_._778 and 1589_._15_._peg_._782 and 1589_._15_._peg_._783 | -
rxn08310_c: CDP-diacylglycerol synthetase (n-C16:1) | CTP + 1,2-dihexadec-9-enoyl-sn-glycerol 3-phosphate <-> PPi + H+ + CDP-1,2-dihexadec-9-enoylglycerol | cytosol | 2.7.7.41 | 1589_._15_._peg_._3208 | -
rxn10224_c: anteisopentadecanoyl-phosphatidate cytidylyltransferase | CTP + 1,2-dianteisopentadecanoyl-sn-glycerol 3-phosphate <-> PPi + H+ + CDP-1,2-dianteisopentadecanoylglycerol | cytosol | 2.7.7.41 | 1589_._15_._peg_._3208 | -
rxn10316_c: palmitoyl-lipoteichoic acid synthesis (n=24), unlinked, D-alanine substituted | 24 ATP + 24 D-Alanine + Palmitoyllipoteichoic acid (n=24), linked, unsubstituted -> 24 PPi + 24 AMP + 48 H+ + Palmitoyllipoteichoic acid (n=24), linked, D-alanine substituted | cytosol | - | 1589_._15_._peg_._3242 | -
rxn10324_c: isohexadecanoyl-lipoteichoic acid synthesis (n=24), unlinked, D-alanine substituted | 24 ATP + 24 D-Alanine + Isohexadecanoyllipoteichoic acid (n=24), linked, unsubstituted -> 24 PPi + 24 AMP + 48 H+ + Isohexadecanoyllipoteichoic acid (n=24), linked, D-alanine substituted | cytosol | - | 1589_._15_._peg_._3242 | -
rxn09989_c: Maltodextrin glucosidase (dextrin) | 5 H2O + Dextrin -> 6 D-Glucose | cytosol | - | 1589_._15_._peg_._1542 or 1589_._15_._peg_._1546 or 1589_._15_._peg_._1563 | -
rxn10305_c: anteisopentadecanoyl-lipoteichoic acid synthesis (n=24), linked, glucose substituted | 24 UDP-glucose + Anteisopentadecanoyllipoteichoic acid (n=24), linked, unsubstituted <-> 24 UDP + Anteisopentadecanoyllipoteichoic acid (n=24), linked, glucose substituted | cytosol | 2.4.1.52 | 1589_._15_._peg_._499 or 1589_._15_._peg_._500 or 1589_._15_._peg_._501 or 1589_._15_._peg_._502 or 1589_._15_._peg_._508 | -
rxn02737_c: UDPglucosamine 4-epimerase | UDP-glucosamine <-> UDP-galactosamine | cytosol | 5.1.3.16 | 1589_._15_._peg_._1065 or 1589_._15_._peg_._1923 or 1589_._15_._peg_._3144 or 1589_._15_._peg_._608 or 1589_._15_._peg_._609 | -
rxn08025_c: Arbutin 6-phosphate glucohydrolase | H2O + Arbutin-6P <-> D-glucose-6-phosphate + Quinol | cytosol | 3.2.1.86 | 1589_._15_._peg_._1877 or 1589_._15_._peg_._1878 or 1589_._15_._peg_._2268 or 1589_._15_._peg_._2376 or 1589_._15_._peg_._2585 or 1589_._15_._peg_._2586 or 1589_._15_._peg_._877 | -
rxn04020_c: trehalose 6-phosphate:phosphate b-D-glucosyltransferase | Phosphate + Trehalose 6-phosphate <-> D-glucose-6-phosphate + beta-D-Glucose 1-phosphate | cytosol | 2.4.1.216 | 1589_._15_._peg_._1712 | -
rxn09992_c: 6-phospho-beta-glucosidase | H2O + Salicin-6P -> D-glucose-6-phosphate + Saligenin | cytosol | - | 1589_._15_._peg_._1877 or 1589_._15_._peg_._1878 or 1589_._15_._peg_._2268 or 1589_._15_._peg_._2376 or 1589_._15_._peg_._2585 or 1589_._15_._peg_._2586 or 1589_._15_._peg_._877 | -
rxn00265_c: citrate oxaloacetate-lyase (forming acetate from the pro-S carboxymethyl group of citrate) | Citrate <-> Acetate + Oxaloacetate | cytosol | 4.1.3.6 | 1589_._15_._peg_._702 or 1589_._15_._peg_._701 or 1589_._15_._peg_._703 | -
rxn01754_c: ATP:erythritol 4-phosphotransferase | ATP + Phycite <-> ADP + D-Erythritol 4-phosphate | cytosol | 2.7.1.27 | 1589_._15_._peg_._1355 or 1589_._15_._peg_._2432 or 1589_._15_._peg_._941 | -
rxn05460_c: 3-Oxooctodecanoyl-ACP:malonyl-[acyl-carrier-protein] C-acyltransferase (decarboxylating) | hexadecanoyl-acp + Malonyl-acyl-carrierprotein- -> CO2 + ACP + 3-Oxooctodecanoyl-ACP | cytosol | 2.3.1.0 | (1589_._15_._peg_._1128 or 1589_._15_._peg_._172) and 1589_._15_._peg_._168 | -
rxn04132_c: rxn04132 | H2O + 5-Hydroxyisourate -> CO2 + H+ + (R)-Allantoin | cytosol | - | - | -
rxn08793_c: L-Lactate dehydrogenase (menaquinone) | L-Lactate + Menaquinone 8 -> Pyruvate + Menaquinol 8 | cytosol | 1.1.2.3 | 1589_._15_._peg_._1230 or 1589_._15_._peg_._1376 or 1589_._15_._peg_._2902 or 1589_._15_._peg_._559 or 1589_._15_._peg_._708 | -
rxn10323_c: anteisopentadecanoyl-lipoteichoic acid synthesis (n=24), unlinked, D-alanine substituted | 24 ATP + 24 D-Alanine + Anteisopentadecanoyllipoteichoic acid (n=24), linked, unsubstituted -> 24 PPi + 24 AMP + 47 H+ + Anteisopentadecanoyllipoteichoic acid (n=24), linked, D-alanine substituted | cytosol | - | 1589_._15_._peg_._3242 | -
rxn03378_c: Se-Adenosylselenohomocysteine hydrolase | H2O + Se-Adenosylselenohomocysteine <-> Adenosine + Selenohomocysteine | cytosol | 3.3.1.1 | 1589_._15_._peg_._3187 | -
rxn03380_c: L-Serine hydro-lyase (adding homocysteine) | L-Serine + Selenohomocysteine <-> H2O + Selenocystathionine | cytosol | 4.2.1.22 | 1589_._15_._peg_._1480 | -
rxn06197_c: ATP:protein-L-histidine N(pi)-phosphotransferase | ATP + Protein histidine <-> ADP + H+ + Protein N-pros-phosphohistidine | cytosol | 2.7.13.1 | 1589_._15_._peg_._1427 or 1589_._15_._peg_._1525 | -
rxn10303_c: isotetradecanoyl-lipoteichoic acid synthesis (n=24), linked, glucose substituted | 24 UDP-glucose + Isotetradecanoyllipoteichoic acid (n=24), linked, unsubstituted <-> 24 UDP + Isotetradecanoyllipoteichoic acid (n=24), linked, glucose substituted | cytosol | 2.4.1.52 | 1589_._15_._peg_._499 or 1589_._15_._peg_._500 or 1589_._15_._peg_._501 or 1589_._15_._peg_._502 or 1589_._15_._peg_._508 | -
rxn08312_c: CDP-diacylglycerol synthetase (n-C18:1) | CTP + 1,2-dioctadec-11-enoyl-sn-glycerol 3-phosphate <-> PPi + H+ + CDP-1,2-dioctadec-11-enoylglycerol | cytosol | 2.7.7.41 | 1589_._15_._peg_._3208 | -
rxn06750_c: rxn06750 | CMP-N-acetylneuraminate + GM2 <-> CMP + H+ + GD2 | cytosol | 2.4.99.8 | 1589_._15_._peg_._234 | -
rxn12206_c: malonate carboxy-lyase (biotin-independent/biotin-dependent) | H+ + Malonate -> CO2 + Acetate | cytosol | 4.1.1.88, 4.1.1.89 | 1589_._15_._peg_._3321 and 1589_._15_._peg_._3322 and 1589_._15_._peg_._3323 and 1589_._15_._peg_._3323 | -
rxn08309_c: CDP-diacylglycerol synthetase (n-C16:0) | CTP + 1,2-dihexadecanoyl-sn-glycerol 3-phosphate <-> PPi + H+ + CDP-1,2-dihexadecanoylglycerol | cytosol | 2.7.7.41 | 1589_._15_._peg_._3208 | -
rxn03892_c: PPTT | Isopentenyldiphosphate + pendp -> PPi + H+ + all-trans-Hexaprenyl diphosphate | cytosol | 2.5.1.-, 2.5.1.33 | (1589_._15_._peg_._679 or 1589_._15_._peg_._749) or 1589_._15_._peg_._748 | -
rxn03891_c: trans-hexaprenyltranstransferase | Isopentenyldiphosphate + all-trans-Hexaprenyl diphosphate -> PPi + H+ + all-trans-Heptaprenyl diphosphate | cytosol | 2.5.1.-, 2.5.1.30 | (1589_._15_._peg_._679 or 1589_._15_._peg_._749) and 1589_._15_._peg_._748 | -
rxn12008_c: rxn12008 | Isopentenyldiphosphate + all-trans-Heptaprenyl diphosphate -> PPi + H+ + Farnesylfarnesylgeraniol | cytosol | 2.5.1.- | - | -
rxn05445_c: 4-methyl-trans-pent-2-enoyl-ACP:NAD+ oxidoreductase (A-specific) | NADH + H+ + 4-methyl-trans-pent-2-enoyl-ACP -> NAD + 4-methyl-pentanoyl-ACP | cytosol | 1.3.1.0 | 1589_._15_._peg_._161 | -
rxn05413_c: 4-methyl-pentanoyl-ACP:malonyl-[acyl-carrier-protein] C-acyltransferase (decarboxylating) | Malonyl-acyl-carrierprotein- + 4-methyl-pentanoyl-ACP -> CO2 + ACP + 6-methyl-3-oxo-heptanoyl-ACP | cytosol | 2.3.1.0 | (1589_._15_._peg_._1128 or 1589_._15_._peg_._172) and 1589_._15_._peg_._168 | -
rxn05449_c: 12-methyl-trans-tridec-2-enoyl-ACP:NAD+ oxidoreductase (A-specific) | NADH + H+ + 12-methyl-trans-tridec-2-enoyl-ACP -> NAD + 12-methyl-tridecanoyl-ACP | cytosol | 1.3.1.0 | 1589_._15_._peg_._161 | -
rxn05429_c: 12-methyl-tridecanoyl-ACP:malonyl-[acyl-carrier-protein] C-acyltransferase (decarboxylating) | Malonyl-acyl-carrierprotein- + 12-methyl-tridecanoyl-ACP -> CO2 + ACP + 14-methyl-3-oxo-pentadecanoyl-ACP | cytosol | 2.3.1.0 | (1589_._15_._peg_._1128 or 1589_._15_._peg_._172) and 1589_._15_._peg_._168 | -
rxn06870_c: [Protein]-L-serine epimerase | Protein serine <-> [Protein]-D-serine | cytosol | 5.1.1.16 | 1589_._15_._peg_._2981 | -
rxn00773_c: ADP:D-ribose-5-phosphate adenylyltransferase | ADP + ribose-5-phosphate <-> Phosphate + ADPribose | cytosol | 2.7.7.35 | 1589_._15_._peg_._1468 | -
rxn06728_c: CMP-N-acetylneuraminate:alpha-N-acetylneuraminyl-2,3-beta-D-galactoside alpha-2,8-N-acetylneuraminyltransferase | CMP-N-acetylneuraminate + alpha-N-Acetylneuraminyl-2,3-beta-D-galactosyl-R <-> CMP + H+ + alpha-N-Acetylneuraminyl-2,8-alpha-N-acetylneuraminyl-2,3-beta-D- galactosyl-R | cytosol | 2.4.99.8 | 1589_._15_._peg_._234 | -
rxn10306_c: isohexadecanoyl-lipoteichoic acid synthesis (n=24), linked, glucose substituted | 24 UDP-glucose + Isohexadecanoyllipoteichoic acid (n=24), linked, unsubstituted <-> 24 UDP + Isohexadecanoyllipoteichoic acid (n=24), linked, glucose substituted | cytosol | 2.4.1.52 | 1589_._15_._peg_._499 or 1589_._15_._peg_._500 or 1589_._15_._peg_._501 or 1589_._15_._peg_._502 or 1589_._15_._peg_._508 | -
rxn02391_c: Lysolecithin 2,3-acylmutase | 3-Lysolecithin <-> 2-Lysolecithin | cytosol | 5.4.1.1 | 1589_._15_._peg_._952 | -
rxn06322_c: ADP:alpha-D-aldose-1-phosphate adenylyltransferase | ADP + beta-L-Aldose 1-phosphate <-> Phosphate + H+ + ADP-aldose | cytosol | 2.7.7.36 | 1589_._15_._peg_._448 | -
rxn10223_c: isopentadecanoyl-phosphatidate cytidylyltransferase | CTP + 1,2-diisopentadecanoyl-sn-glycerol 3-phosphate <-> PPi + H+ + CDP-1,2-diisopentadecanoylglycerol | cytosol | 2.7.7.41 | 1589_._15_._peg_._3208 | -
rxn01241_c: Dihydrolipoamide:NAD+ oxidoreductase | NAD + Dihydrolipoamide <-> NADH + H+ + Lipoamide | cytosol | 1.8.1.4 | 1589_._15_._peg_._3099 | -
rxn00608_c: 6-phospho-beta-D-glucosyl-(1->4)-D-glucose 6-phosphoglucohydrolase | H2O + cellobiose 6-phoshate -> D-Glucose + D-glucose-6-phosphate | cytosol | 3.2.1.86 | (1589_._15_._peg_._1877 or 1589_._15_._peg_._1878 or 1589_._15_._peg_._2268 or 1589_._15_._peg_._2376 or 1589_._15_._peg_._2585 or 1589_._15_._peg_._2586 or 1589_._15_._peg_._877) or (1589_._15_._peg_._1877 or 1589_._15_._peg_._1878 or 1589_._15_._peg_._2268 or 1589_._15_._peg_._2376 or 1589_._15_._peg_._2585 or 1589_._15_._peg_._2586 or 1589_._15_._peg_._877) | -
rxn05447_c: 8-methyl-trans-non-2-enoyl-ACP:NAD+ oxidoreductase (A-specific) | NADH + H+ + 8-methyl-trans-non-2-enoyl-ACP -> NAD + 8-methyl-nonanoyl-ACP | cytosol | 1.3.1.0 | 1589_._15_._peg_._161 | -
rxn05421_c: 8-methyl-nonanoyl-ACP:malonyl-[acyl-carrier-protein] C-acyltransferase (decarboxylating) | Malonyl-acyl-carrierprotein- + 8-methyl-nonanoyl-ACP -> CO2 + ACP + 10-methyl-3-oxo-undecanoyl-ACP | cytosol | 2.3.1.0 | (1589_._15_._peg_._1128 or 1589_._15_._peg_._172) and 1589_._15_._peg_._168 | -
rxn03409_c: Undecaprenyl-diphospho-N-acetylmuramoyl-(N-acetylglucosamine)- | ATP + NH3 + Undecaprenyl-diphospho-N-acetylmuramoyl--N-acetylglucosamine-L-ala-D-glu-meso-2-6-diaminopimeloyl-D-ala-D-ala -> ADP + Phosphate + H+ + Undecaprenyl-diphospho-N-acetylmuramoyl-(N-acetylglucosamine)-L-alanyl-D-glutaminyl-meso-2,6-diaminopimeloyl-D-alanyl-D-alanine | cytosol | 6.3.1.2 | 1589_._15_._peg_._256 | -
rxn10052_c: adenylate kinase (Inorganic triphosphate) | AMP + Triphosphate <-> ADP + PPi | cytosol | - | 1589_._15_._peg_._756 | -
rxn04133_c: rxn04133 | H2O + 5-Hydroxyisourate -> CO2 + H+ + Allantoin | cytosol | - | - | -
rxn00231_c: Acetamide amidohydrolase | H2O + Acetamide -> NH3 + Acetate | cytosol | 3.5.1.4 | 1589_._15_._peg_._1319 | -
rxn09296_c: hydrogen peroxide reductase (thioredoxin) | H2O2 + trdrd -> 2 H2O + trdox | cytosol | 1.11.1.- | Thioredoxin or Thioredoxin or Thioredoxin | -
rxn05464_c: trans-Octodec-2-enoyl-ACP:NAD+ oxidoreductase (A-specific) | NADH + H+ + trans-Octodec-2-enoyl-ACP -> NAD + Octodecanoyl-ACP | cytosol | 1.3.1.0 | 1589_._15_._peg_._161 | -
rxn06759_c: rxn06759 | CMP-N-acetylneuraminate + GM1 <-> CMP + H+ + GD1b | cytosol | 2.4.99.8 | 1589_._15_._peg_._234 | -
rxn08307_c: CDP-diacylglycerol synthetase (n-C14:0) | CTP + 1,2-ditetradecanoyl-sn-glycerol 3-phosphate <-> PPi + H+ + CDP-1,2-ditetradecanoylglycerol | cytosol | 2.7.7.41 | 1589_._15_._peg_._3208 | -
rxn06517_c: S-Alkyl-L-cysteine S-oxide alkyl-sulfenate-lyase | S-Alkyl-L-cysteine S-oxide <-> Dehydroalanine + Alkyl sulfenate | cytosol | 4.4.1.4 | 1589_._15_._peg_._2616 | -
rxn00905_c: 2-dehydropantoate formaldehyde-lyase (3-methyl-2-oxobutanoate-forming) | 2-Dehydropantoate <-> Formaldehyde + 3-Methyl-2-oxobutanoate | cytosol | 2.1.2.11, 4.1.2.12 | 1589_._15_._peg_._2648 | -
rxn03618_c: formaldehyde:NAD+ oxidoreductase (mycothiol-formylating) | NAD + Formaldehyde + Mycothiol <-> NADH + H+ + S-Formylmycothiol | cytosol | 1.2.1.-, 1.2.1.66 | 1589_._15_._peg_._2772 | -
rxn11584_c: rxn11584 | H2O + Aryl dialkyl phosphate <-> H+ + Phenol + Dialkyl phosphate | cytosol | 3.1.8.1 | 1589_._15_._peg_._1062 | -
rxn00137_c: Adenosine 3',5'-bisphosphate 3'-phosphohydrolase | H2O + Adenosine 3-5-bisphosphate -> Phosphate + AMP | cytosol | 3.1.3.7 | - | -
rxn08843_c: Lysophospholipase L2 (2-acylglycerophosphoethanolamine, n-C18:0) | H+ + Glycerophosphoethanolamine + ocdca -> H2O + 2-Acyl-sn-glycero-3-phosphoethanolamine (n-C18:0) | cytosol | 3.1.1.5 | - | -
rxn09135_c: Phospholipase A1 (phosphatidylethanolamine, n-C18:0) (periplasm) | H+ + ocdca + 2-Acyl-sn-glycero-3-phosphoethanolamine (n-C18:0) -> H2O + phosphatidylethanolamine dioctadecanoyl | cytosol | 3.1.1.32 | - | -
rxn12225_c: 2-octaprenylphenol hydroxylase | O2 + 2 2-Octaprenylphenol -> 2 2-Octaprenyl-6-hydroxyphenol | cytosol | - | - | -
rxn12224_c: 2-octaprenyl-6-methoxyphenol hydroxylase | O2 + 2-Octaprenyl-6-methoxyphenol -> H2O + 2-Octaprenyl-6-methoxy-1,4-benzoquinone | cytosol | - | - | -
rxn10192_c: CDP-glycerol:poly(glycerophosphate) glycerophosphotransferase | 45 CDPglycerol + N-Acetyl-beta-D-mannosaminyl-1,4-N-acetyl-D- glucosaminyldiphosphoundecaprenol -> 45 CMP + 45 H+ + Prenol-45n teichoic acid | cytosol | 2.7.8.12 | - | -
rxn10193_c: Poly(glycerol-phosphate) alpha-glucosyltransferase | 45 UDP-glucose + Prenol-45n teichoic acid <-> 45 UDP + Prenol-45n teichoic acid-glucose substituted | cytosol | 2.4.1.52 | 1589_._15_._peg_._499 or 1589_._15_._peg_._500 or 1589_._15_._peg_._501 or 1589_._15_._peg_._502 or 1589_._15_._peg_._508 | -
rxn10191_c: D-alanine-poly(phosphoribitol) ligase | 45 ATP + 45 D-Alanine + Prenol-45n teichoic acid -> 45 PPi + 45 AMP + 90 H+ + Prenol-45n teichoic acid-alanine substituted | cytosol | 6.1.1.13 | 1589_._15_._peg_._3239 and 1589_._15_._peg_._3240 and 1589_._15_._peg_._3242 | -
rxn08815_c: Lysophospholipase L1 (2-acylglycerophosphoglycerol, n-C18:0) (periplasm) | H+ + ocdca + Glycerophosphoglycerol -> H2O + 1-Acyl-sn-glycero-3-phosphoglycerol octadecanoyl | cytosol | 3.1.1.5 | - | -
rxn09163_c: Phospholipase A2 (phosphatidylglycerol, n-C18:0) (periplasm) | H+ + ocdca + 1-Acyl-sn-glycero-3-phosphoglycerol octadecanoyl -> H2O + Phosphatidylglycerol dioctadecanoyl | cytosol | 3.1.1.4 | - | -
rxn10336_c: stearoyl-cardiolipin synthase | 2 Phosphatidylglycerol dioctadecanoyl -> Glycerol + Stearoylcardiolipin (B. subtilis) | cytosol | - | - | -
rxn10197_c: TECA4S | H2O + 30 UDP-glucose + 30 UDP-N-acetyl-D-galactosamine -> 30 UDP + 30 H+ + 30 UMP + tcam | cytosol | - | - | -
rxn00953_c: L-Serine hydro-lyase (adding homocysteine) | L-Serine + Homocysteine <-> H2O + Cystathionine | cytosol | 4.2.1.22 | 1589_._15_._peg_._1480 or 1589_._15_._peg_._1480 | -
rxn00950_c: Cystathionine L-homocysteine-lyase (deaminating) | H2O + Cystathionine -> NH3 + Pyruvate + Homocysteine | cytosol | 4.4.1.8 | 1589_._15_._peg_._2616 | -
rxn11944_c: Methyltransferase | S-Adenosyl-L-methionine + Tetrahydropteroyltri-L-glutamate -> S-Adenosyl-homocysteine + H+ + 5-Methyltetrahydropteroyltri-L-glutamate | cytosol | 2.1.1.- | 1589_._15_._peg_._3377 or 1589_._15_._peg_._452 | -
rxn06372_c: S-Adenosyl-L-methionine:unsaturated-phospholipid methyltransferase (methenylating) | S-Adenosyl-L-methionine + Phospholipid olefinic fatty acid <-> S-Adenosyl-homocysteine + H+ + Phospholipid methylene fatty acid | cytosol | 2.1.1.16 | 1589_._15_._peg_._1969 | -
rxn13661_c: S-adenosylmethione:2-demthylmenaquinone methyltransferase (menaquinone 7) | S-Adenosyl-homocysteine + H+ + Menaquinone 7 -> S-Adenosyl-L-methionine + 2dmmq7 | cytosol | - | - | -
rxn05267_c: 1,4-dihydroxy-2-naphthoate octaprenyltransferase | NADH + CO2 + PPi + H+ + 2dmmq7 -> NAD + 1-4-Dihydroxy-2-naphthoate + all-trans-Heptaprenyl diphosphate | cytosol | - | - | -
rxn12158_c: ADP:alpha-D-aldose-1-phosphate adenylyltransferase | ADP + Glucose-1-phosphate <-> Phosphate + ADPglucose | cytosol | 2.7.7.36 | 1589_._15_._peg_._448 | -
rxn08615_c: glycogen synthase (ADPGlc) | ADPglucose + glycogen(n-1) <-> ADP + Glycogen | cytosol | 2.4.1.21 | 1589_._15_._peg_._1717 | -
rxn05740_c: 1,4-alpha-glucan-branching enzyme | Phosphate + Glycogen <-> Glucose-1-phosphate + glycogen(n-1) | cytosol | - | 1589_._15_._peg_._1716 | -
rxn06672_c: biotin-carboxyl-carrier-protein:carbon-dioxide ligase (ADP-forming) | ATP + H2CO3 + Holo-[carboxylase] <-> ADP + Phosphate + H+ + Carboxybiotin-carboxyl-carrier protein | cytosol | 6.3.4.14 | (1589_._15_._peg_._1126 or 1589_._15_._peg_._164 or 1589_._15_._peg_._2915) and 1589_._15_._peg_._167 | -
rxn06673_c: Acetyl-CoA:carbon-dioxide ligase (ADP-forming) | Acetyl-CoA + Carboxybiotin-carboxyl-carrier protein -> Malonyl-CoA + Holo-[carboxylase] | cytosol | 6.4.1.2 | (1589_._15_._peg_._1124 or 1589_._15_._peg_._162) and (1589_._15_._peg_._1125 or 1589_._15_._peg_._163) | -